iCN718 strain model 470.2668: Tyrosine metabolism
Organism: Acinetobacter baumannii strain 470.2668
17 reactions and 38 genes.

reaction | equation | compartment | EC | gene rule | PMID
CMHMI: 5 carboxymethyl 2 hydroxymuconate delta isomerase | 5-Carboxymethyl-2-hydroxymuconate -> 5-Carboxy-2-oxohept-3-enedioate | cytosol | 5.3.3.10 | ABAYE1465 | -
MACACI: Maleylacetoacetate isomerase | 4 Maleylacetoacetate C8H6O6 -> 4 Fumarylacetoacetate C8H6O6 | cytosol | 5.2.1.2 | ABAYE0067 | -
FUMAC: Fumarylacetoacetase | 4 Fumarylacetoacetate C8H6O6 + H2O <-> Acetoacetate + Fumarate + H+ | cytosol | 3.7.1.2 | ABAYE0068 | -
34DHOXPEGOX: 3,4-Dihydroxyphenylethyleneglycol NAD+ oxidoreductase | 3,4-Dihydroxymandelaldehyde + H+ + NADH <-> 3,4-Dihydroxyphenylethyleneglycol + NAD+ | cytosol | 1.1.1.1 | ABAYE0763 or ABAYE1463 or ABAYE1522 or ABAYE1861 or p2ABAYE0004 or p3ABAYE0020 or p3ABAYE0024 | -
TYRTA: Tyrosine transaminase | 2-Oxoglutarate + L-Tyrosine <-> 3-(4-Hydroxyphenyl)pyruvate + L-Glutamate | cytosol | 2.6.1.1, 2.6.1.5, 2.6.1.57 | ABAYE3130 or ABAYE3795 or ABAYE0951 | -
34HPPOR: 4 Hydroxyphenylpyruvateoxygen oxidoreductase | 3-(4-Hydroxyphenyl)pyruvate + O2 -> CO2 + Homogentisate | cytosol | 1.13.11.27 | ABAYE0064 | -
HGENT | Homogentisate + NADPH + O2 <-> CO2 + Genald + NADP+ | cytosol | - | - | -
FBFM2 | NADH + O2 + Tyramine <-> Dopamine + NAD+ | cytosol | - | ABAYE0129 or ABAYE0435 or ABAYE2606 or ABAYE2614 | -
CAOPT3 | Dopamine + O2 <-> 3,4-Dihydroxyphenylacetaldehyde + Hydrogen peroxide + Ammonium | cytosol | - | tynA | -
DPCHR | 2-L-Carboxy-2,3-dihydroindole-5,6-quinone + H+ <-> CO2 + Dopamine | cytosol | - | ABAYE1027 | -
DHI56 | CO2 + Dopamine <-> Dhi562 | cytosol | - | - | -
FBFM3 | 4-Hydroxyphenylacetaldehyde + NADPH + O2 <-> S)-4-Hydroxymandelonitrile + NADP+ | cytosol | - | ABAYE0129 or ABAYE0435 or ABAYE2606 or ABAYE2614 | -
FLAVO2 | H2O + H+ + 3-hydroxyphenylacetate + NADH + O2 <-> 3-4-Dihydroxyphenylacetate + NAD+ | cytosol | - | ABAYE3078 | -
HPA3MO: 4 hydroxyphenylacetate 3 monooxygenase nadh | 4-Hydroxyphenylacetate + H+ + NADH + O2 <-> 3-4-Dihydroxyphenylacetate + H2O + NAD+ | cytosol | 1.14.14.9 | ABAYE3078 | -
CAOPT2 | O2 + Tyramine <-> 4-Hydroxyphenylacetate + Hydrogen peroxide + Ammonium | cytosol | - | tynA | -
OMP | N-methyltyraminium + S-Adenosyl-L-methionine <-> Hordenine + S-Adenosyl-L-homocysteine | cytosol | - | ABAYE0624 or ABAYE2481 or ABAYE2566 or ABAYE2771 or ABAYE2871 | -
BKCT | Glycine + 4 Hydroxyphenylacetyl CoA C29H42N7O18P3S <-> CoA + 4-Hydroxyphenylacetylglycine | cytosol | - | ABAYE0497 or ABAYE0625 or ABAYE1513 or ABAYE1675 or ABAYE1715 or ABAYE2153 or ABAYE2367 or ABAYE2457 or ABAYE2483 or ABAYE3572 or ABAYE3588 or ABAYE3697 | -

Genes: ABAYE1465, ABAYE0067, ABAYE0763, ABAYE1463, ABAYE1522, ABAYE1861, p2ABAYE0004, p3ABAYE0020, p3ABAYE0024, ABAYE3078, ABAYE3130, ABAYE3795, ABAYE0951, ABAYE0068, ABAYE0064, ABAYE0129, ABAYE0435, ABAYE2606, ABAYE2614, tynA, ABAYE0624, ABAYE2481, ABAYE2566, ABAYE2771, ABAYE2871, ABAYE0497, ABAYE0625, ABAYE1513, ABAYE1675, ABAYE1715, ABAYE2153, ABAYE2367, ABAYE2457, ABAYE2483, ABAYE3572, ABAYE3588, ABAYE3697, ABAYE1027